A KEGG organism pathway
Organism: Corynebacterium pseudotuberculosis 258 (Prokaryotes > Bacteria > Actinomycetota > Corynebacterium)
Genes are placed on KEGG's reference pathway by orthology. The organism may not use every step.

Reaction sequence 1:
Step 1: Nitrate => Nitrite. Nitrite + Acceptor + H2O <=> Nitrate + Reduced acceptor (R00798, EC 1.7.99.-). Catalysed by nitrate reductase / nitrite oxidoreductase, alpha subunit: CP258_01975; nitrate reductase / nitrite oxidoreductase, beta subunit: narH (CP258_01970); nitrate reductase gamma subunit: narI (CP258_01960). Alternatively: Nitrate + Hydroquinone <=> Nitrite + Quinone + H2O (R09497, EC 1.7.5.1). Catalysed by nitrate reductase / nitrite oxidoreductase, alpha subunit: CP258_01975; nitrate reductase / nitrite oxidoreductase, beta subunit: narH; nitrate reductase gamma subunit: narI.
Step 2: Nitrite => Ammonia. Ammonia + 2 H2O + 6 Ferricytochrome c <=> Nitrite + 6 Ferrocytochrome c + 6 H+ (R05712, EC 1.7.2.2). Catalysed by nitrite reductase (cytochrome c-552): CP258_09565; cytochrome c nitrite reductase small subunit: nrfH (CP258_09570).

Reaction sequence 2 (genes listed for only part of it):
Step 1: Nitrate <=> Nitrite. Reaction R00798 (CP258_01975, narH, narI), as in step 1 of reaction sequence 1.
Step 2: Nitrite => Nitric oxide. Nitric oxide + H2O + Ferricytochrome c <=> Nitrite + Ferrocytochrome c + H+ (R00783, EC 1.7.2.1). Catalysed by nitrite reductase (NO-forming): CP258_02945. Alternatively: Nitric oxide + H2O + Oxidized azurin <=> Nitrite + Reduced azurin + H+ (R00785, EC 1.7.2.1). Catalysed by nitrite reductase (NO-forming): CP258_02945.
Step 3: Nitric oxide => Nitrous oxide. 2 Nitric oxide + 2 Ferrocytochrome c + 2 H+ <=> Nitrous oxide + 2 Ferricytochrome c + H2O (R00294, EC 1.7.2.5). Catalysed by nitric oxide reductase subunit B: CP258_00745.
Step 4: Nitrous oxide => Nitrogen. Reaction R02804. No gene is listed for this step.

Further reactions:
* Ammonia => L-Glutamine. ATP + L-Glutamate + Ammonia <=> ADP + Orthophosphate + L-Glutamine (R00253, EC 6.3.1.2). Catalysed by glutamine synthetase: glnA (CP258_07460), CP258_07580.
* L-Glutamate <=> Ammonia. L-Glutamate + NADP+ + H2O <=> 2-Oxoglutarate + Ammonia + NADPH + H+ (R00248, EC 1.4.1.4). Catalysed by glutamate dehydrogenase (NADP+): CP258_06945.
* CO2 => HCO3-. HCO3- + H+ <=> CO2 + H2O (R10092, EC 4.2.1.1). Catalysed by carbonic anhydrase: CP258_03075, CP258_09170.

Other genes on the map:
* CP258_01980: MFS transporter [K02575]
* CP258_01985: MFS transporter [K02575]

Compounds on the reference map, across all species:
Oxygen; CO2; Ammonia; L-Glutamate; Formate; L-Glutamine; Nitrite; Carbamoyl phosphate; Hydroxylamine; Nitrate; HCO3-; Formamide; Nitric oxide; Nitrogen; Nitrile; Nitrous oxide; Cyanate; Carbamate; Hydrazine; Nitroalkane

Name of this pathway: Nitrogen metabolism - Corynebacterium pseudotuberculosis 258
KEGG pathway coe00910
Class: Metabolism > Energy metabolism

The biological process of the nitrogen cycle is a complex interplay among many microorganisms catalyzing different reactions, where nitrogen is found in various oxidation states ranging from +5 in nitrate to -3 in ammonia. The core nitrogen cycle involves four reduction pathways and two oxidation pathways. Nitrogen fixation is the process of reducing atmospheric molecular nitrogen to ammonia, a biologically useful reduced form incorporated into amino acids and other vital compounds. The ability of fixing atmospheric nitrogen by the nitrogenase enzyme complex is present in restricted prokaryotes (diazotrophs). The other reduction pathways are assimilatory nitrate reduction and dissimilatory nitrate reduction both for conversion to ammonia, and denitrification. Denitrification is a respiration in which nitrate or nitrite is reduced as a terminal electron acceptor under low oxygen or anoxic conditions, producing gaseous nitrogen compounds (N2, NO and N2O) to the atmosphere. The two oxidation pathways are nitrification and anaerobic ammonium oxidation (anammox). Nitrification is the oxidation of ammonia (NH3) with oxygen into nitrite followed by the oxidation of nitrite into nitrate. The first step is performed by ammonia-oxidizing microorganisms (e.g., Nitrosomonas and Nitrosococcus) and the second step by nitrite-oxidizing microorganisms (e.g., Nitrobacter). Anammox is a biochemical process of oxidizing ammonium (NH4+) into dinitrogen gas (N2) using nitrite as an electron acceptor. It occurs in the anammoxosome, a membrane bound compartment inside the cytoplasm, of anammox bacteria (e.g., Planctomycetes).

Modules complete in this genome:
* Dissimilatory nitrate reduction, nitrate => ammonia (M00530)

Related pathways:
* Arginine biosynthesis; Alanine, aspartate and glutamate metabolism; Cyanoamino acid metabolism; Glyoxylate and dicarboxylate metabolism; Methane metabolism
